One subsystem of MIT1002-GEM (C-CoMP-STC/GEM-mit1002), a genome-scale metabolic model of an organism or community that the file does not name: 12 reactions and 14 genes.
The model file names no subsystems; reactions are grouped by the subsystem or pathway that their identifiers have in BiGG, VMH, KEGG or MetaCyc, so a group may be only a fragment of its pathway.

- L-Lysine ⇌ L-beta-Lysine in the cytosol. L-Lysine 2,3-aminomutase (EC 5.4.3.2), encoded by epmB [WP_049587305.1].
- NADH + H+ + Crotonyl-CoA → NAD + Butyryl-CoA in the cytosol. Butanoyl-CoA:(acceptor) 2,3-oxidoreductase (EC 1.3.1.44, 1.3.8.1), encoded by ter [WP_049586958.1].
- Butyryl-CoA + Acetoacetate ⇌ Butyrate + Acetoacetyl-CoA in the cytosol. Butanoyl-CoA:acetoacetate CoA-transferase (EC 2.8.3.9), encoded by atoD [WP_049586255.1] and atoA [WP_049586254.1].
- 2-Oxo-6-aminocaproate → H2O + H+ + delta1-Piperideine-2-carboxylate in the cytosol. 6-Amino-2-oxohexanoate cyclation, no gene assigned.
- L-Lysine ⇌ D-Lysine in the cytosol. lysine racemase (EC 5.1.1.5), encoded by racX [WP_080760048.1] or alr [WP_049588368.1].
- L-Lysine + H+ → CO2 + Cadaverine in the cytosol. L-lysine carboxy-lyase (cadaverine-forming) (EC 4.1.1.18), encoded by ldcC [WP_049587155.1].
- H2O + 5-Aminopentanamide → NH3 + 5-Aminopentanoate in the cytosol. 5-Aminopentanamide amidohydrolase (EC 3.5.1.30), encoded by davA [WP_014949262.1].
- 2-Oxoglutarate + 5-Aminopentanoate ⇌ L-Glutamate + 5-Oxopentanoate in the cytosol. 5-Aminopentanoate:2-oxoglutarate aminotransferase (EC 2.6.1.48), encoded by argD [WP_049588781.1].
- H2O + NAD + 5-Oxopentanoate → NADH + 2 H+ + Glutarate in the cytosol. glutarate-semialdehyde:NAD+ oxidoreductase (EC 1.2.1.20), no gene assigned.
- 2-Aminoadipate 6-semialdehyde + NAD + H2O ⇌ L-2-Aminoadipate + NADH + 2 H+ in the cytosol. 2-Amino-6-oxohexanoate:NAD+ oxidoreductase (EC 1.2.1.31), encoded by betB [WP_014950281.1] or G_WP_049588355.1 [WP_049588355.1].
- 2-Oxoadipate + Protein N6-(lipoyl)lysine + H+ → S-Glutaryldihydrolipoamide [c0] + CO2 in the cytosol. 2-Oxoadipate:lipoamide 2-oxidoreductase (decarboxylating and acceptor-succinylating) (EC 1.2.4.2), encoded by sucA [WP_049588626.1] and odhB [WP_014949449.1].
- S-Glutaryldihydrolipoamide [c0] + CoA → Glutaryl-CoA + Protein N6-(dihydrolipoyl)lysine in the cytosol. Glutaryl-CoA:dihydrolipoamide S-succinyltransferase (EC 2.3.1.61), encoded by odhB [WP_014949449.1] and lpdA [WP_049586089.1].

Subsystem: Lysine degradation